A KEGG organism pathway
Organism: Nocardioides sp. LMS-CY (Prokaryotes > Bacteria > Actinomycetota > Nocardioides)
Genes are placed on KEGG's reference pathway by orthology. The organism may not use every step.
Only part of this genome's gene assignments is listed here.

Reaction sequence 1 (genes listed for only part of it)
(1) Cob(II)yrinate a,c diamide => Adenosyl cobyrinate a,c diamide. 2 ATP + 2 Cob(II)yrinate a,c diamide + [Reduced NADPH---hemoprotein reductase] <=> 2 Triphosphate + 2 Adenosyl cobyrinate a,c diamide + [Oxidized NADPH---hemoprotein reductase] (R12184, EC 2.5.1.17). Catalysed by cob(I)alamin adenosyltransferase: cobO (KM427_14100).
(2) Adenosyl cobyrinate a,c diamide => Adenosyl cobyrinate hexaamide. Reaction R05225.
(3) Adenosyl cobyrinate hexaamide => Adenosyl cobinamide. Reaction R07302.
(4) Adenosyl cobinamide => Adenosyl cobinamide phosphate. Adenosyl cobinamide + ATP <=> Adenosyl cobinamide phosphate + ADP (R05221, EC 2.7.1.156). Catalysed by adenosylcobinamide kinase / adenosylcobinamide-phosphate guanylyltransferase: cobU (KM427_14135). Alternatively: Adenosyl cobinamide + GTP <=> Adenosyl cobinamide phosphate + GDP (R06558, EC 2.7.1.156). Catalysed by adenosylcobinamide kinase / adenosylcobinamide-phosphate guanylyltransferase: cobU.
(5) Adenosyl cobinamide phosphate => Adenosine-GDP-cobinamide. Adenosyl cobinamide phosphate + GTP <=> Adenosine-GDP-cobinamide + Diphosphate (R05222, EC 2.7.7.62). Catalysed by adenosylcobinamide kinase / adenosylcobinamide-phosphate guanylyltransferase: cobU.
(6) New starting compound: Dimethylbenzimidazole => N1-(5-Phospho-alpha-D-ribosyl)-5,6-dimethylbenzimidazole. Nicotinate D-ribonucleotide + Dimethylbenzimidazole <=> Nicotinate + N1-(5-Phospho-alpha-D-ribosyl)-5,6-dimethylbenzimidazole + H+ (R04148, EC 2.4.2.21). Catalysed by nicotinate-nucleotide--dimethylbenzimidazole phosphoribosyltransferase: cobT (KM427_14125).
(7) N1-(5-Phospho-alpha-D-ribosyl)-5,6-dimethylbenzimidazole => alpha-Ribazole. Reaction R04594.
(8) Adenosine-GDP-cobinamide + alpha-Ribazole => Cobamide coenzyme. Reaction R05223.

Reaction sequence 2
(1) Octanoyl-[acp] => [Lipoyl-carrier protein E2]-N6-octanoyl-L-lysine. Octanoyl-[acp] + Lipoyl-carrier protein E2 <=> [Lipoyl-carrier protein E2]-N6-octanoyl-L-lysine + Acyl-carrier protein (R12427, EC 2.3.1.181). Catalysed by lipoyl(octanoyl) transferase: lipB (KM427_15720).
(2) [Lipoyl-carrier protein E2]-N6-octanoyl-L-lysine => Enzyme N6-(dihydrolipoyl)lysine. [Lipoyl-carrier protein E2]-N6-octanoyl-L-lysine + [Fe-S] cluster scaffold protein carrying a [4Fe-4S]2+ cluster + 2 S-Adenosyl-L-methionine + 2 Reduced [2Fe-2S] ferredoxin + 8 H+ <=> Enzyme N6-(dihydrolipoyl)lysine + [Fe-S] cluster scaffold protein + 2 Hydrogen sulfide + 4 Fe2+ + 2 L-Methionine + 2 5'-Deoxyadenosine + 2 Oxidized [2Fe-2S] ferredoxin (R12423, EC 2.8.1.8). Catalysed by lipoyl synthase: lipA (KM427_00720), lipA (KM427_15780).
(3) From the substrate of step 1: Octanoyl-[acp] => [Glycine cleavage system H]-N6-octanoyl-L-lysine. Octanoyl-[acp] + Glycine cleavage system H <=> [Glycine cleavage system H]-N6-octanoyl-L-lysine + Acyl-carrier protein (R12428, EC 2.3.1.181). Catalysed by lipoyl(octanoyl) transferase: lipB.
(4) [Glycine cleavage system H]-N6-octanoyl-L-lysine => Dihydrolipoylprotein. [Glycine cleavage system H]-N6-octanoyl-L-lysine + [Fe-S] cluster scaffold protein carrying a [4Fe-4S]2+ cluster + 2 S-Adenosyl-L-methionine + 2 Reduced [2Fe-2S] ferredoxin + 8 H+ <=> Dihydrolipoylprotein + [Fe-S] cluster scaffold protein + 2 Hydrogen sulfide + 4 Fe2+ + 2 L-Methionine + 2 5'-Deoxyadenosine + 2 Oxidized [2Fe-2S] ferredoxin (R12424, EC 2.8.1.8). Catalysed by lipoyl synthase: lipA.

Reaction sequence 3 (genes listed for only part of it)
(1) Pantothenate => D-4'-Phosphopantothenate. ATP + Pantothenate <=> ADP + D-4'-Phosphopantothenate (R03018, EC 2.7.1.33). Catalysed by type I pantothenate kinase: coaA (KM427_21460).
(2) D-4'-Phosphopantothenate => (R)-4'-Phosphopantothenoyl-L-cysteine. Reaction R04230 or R04231.
(3) (R)-4'-Phosphopantothenoyl-L-cysteine => Pantetheine 4'-phosphate. Reaction R03269.
(4) Pantetheine 4'-phosphate => Dephospho-CoA. ATP + Pantetheine 4'-phosphate <=> Diphosphate + Dephospho-CoA (R03035, EC 2.7.7.3). Catalysed by pantetheine-phosphate adenylyltransferase: coaD (KM427_09885).
(5) Dephospho-CoA => CoA. ATP + Dephospho-CoA <=> ADP + CoA (R00130, EC 2.7.1.24). Catalysed by dephospho-CoA kinase: coaE (KM427_11510).

Reaction sequence 4 (genes listed for only part of it)
(1) IMP => N6-(1,2-Dicarboxyethyl)-AMP. Reaction R01135.
(2) N6-(1,2-Dicarboxyethyl)-AMP => AMP. Reaction R01083.
(3) AMP => ADP. ATP + AMP <=> 2 ADP (R00127, EC 2.7.4.3). Catalysed by adenylate kinase: KM427_21655.
(4) ADP => ATP. ATP + NDP <=> ADP + Nucleoside triphosphate (R00331, EC 2.7.4.6). Catalysed by nucleoside-diphosphate kinase: ndk (KM427_08690).

Reaction sequence 5 (genes listed for only part of it)
(1) L-Glutamyl-tRNA(Glu) => (S)-4-Amino-5-oxopentanoate. Reaction R04109.
(2) (S)-4-Amino-5-oxopentanoate => 5-Aminolevulinate. Reaction R02272.
(3) 5-Aminolevulinate => Porphobilinogen. 2 5-Aminolevulinate <=> Porphobilinogen + 2 H2O (R00036, EC 4.2.1.24). Catalysed by porphobilinogen synthase: hemB (KM427_03970).
(4) Porphobilinogen => Hydroxymethylbilane. 4 Porphobilinogen + H2O <=> Hydroxymethylbilane + 4 Ammonia (R00084, EC 2.5.1.61). Catalysed by hydroxymethylbilane synthase: hemC (KM427_03960).
(5) Hydroxymethylbilane => Uroporphyrinogen III. Reaction R03165.
(6) Uroporphyrinogen III => Precorrin 2. 2 S-Adenosyl-L-methionine + Uroporphyrinogen III <=> 2 S-Adenosyl-L-homocysteine + Precorrin 2 (R03194, EC 2.1.1.107). Catalysed by uroporphyrin-III C-methyltransferase / precorrin-2 dehydrogenase / sirohydrochlorin ferrochelatase: cobA (KM427_13490).
(7) Precorrin 2 => Sirohydrochlorin. Precorrin 2 + NAD+ <=> Sirohydrochlorin + NADH + H+ (R03947, EC 1.3.1.76). Catalysed by uroporphyrin-III C-methyltransferase / precorrin-2 dehydrogenase / sirohydrochlorin ferrochelatase: cobA.
(8) Sirohydrochlorin => Siroheme. Siroheme + 2 H+ <=> Fe2+ + Sirohydrochlorin (R02864, EC 4.99.1.4). Catalysed by uroporphyrin-III C-methyltransferase / precorrin-2 dehydrogenase / sirohydrochlorin ferrochelatase: cobA.

Reaction sequence 6 (genes listed for only part of it)
(1) Glycine => 5-Aminolevulinate. Reaction R00830.
(2) 5-Aminolevulinate => Porphobilinogen. Reaction R00036 (hemB), as in step 3 of reaction sequence 5.
(3) Porphobilinogen => Hydroxymethylbilane. Reaction R00084 (hemC), as in step 4 of reaction sequence 5.
(4) Hydroxymethylbilane => Uroporphyrinogen III. Reaction R03165.
(5) Uroporphyrinogen III => Coproporphyrinogen III. Uroporphyrinogen III <=> Coproporphyrinogen III + 4 CO2 (R03197, EC 4.1.1.37). Catalysed by uroporphyrinogen decarboxylase: hemE (KM427_06805).
(6) Coproporphyrinogen III => Protoporphyrinogen IX. Reaction R03220.
(7) Protoporphyrinogen IX => Protoporphyrin. Protoporphyrinogen IX + 3 Oxygen <=> Protoporphyrin + 3 Hydrogen peroxide (R03222, EC 1.3.3.4). Catalysed by protoporphyrinogen/coproporphyrinogen III oxidase: hemG (KM427_06815).
(8) Protoporphyrin => Heme. Reaction R00310.

Reaction sequence 7 (genes listed for only part of it)
(1) UMP <=> UDP. ATP + UMP <=> ADP + UDP (R00158, EC 2.7.4.22). Catalysed by uridylate kinase: pyrH (KM427_10100).
(2) UDP <=> UTP. ATP + UDP <=> ADP + UTP (R00156, EC 2.7.4.6). Catalysed by nucleoside-diphosphate kinase: ndk.
(3) UTP => CTP. Reaction R00571 or R00573.
(4) CTP <=> CDP. ATP + CDP <=> ADP + CTP (R00570, EC 2.7.4.6). Catalysed by nucleoside-diphosphate kinase: ndk.

Further reactions
  Cobalt-dihydro-precorrin 6 => Cobalt-precorrin 7. Cobalt-dihydro-precorrin 6 + S-Adenosyl-L-methionine <=> Cobalt-precorrin 7 + S-Adenosyl-L-homocysteine + CO2 (R07774, EC 2.1.1.196). Catalysed by precorrin-6B C5,15-methyltransferase / cobalt-precorrin-6B C5,C15-methyltransferase: cbiE (KM427_14090).
  Cobalt-precorrin 7 => Cobalt-precorrin 8. Cobalt-precorrin 7 + S-Adenosyl-L-methionine <=> Cobalt-precorrin 8 + S-Adenosyl-L-homocysteine (R07775, EC 2.1.1.289). Catalysed by precorrin-6B C5,15-methyltransferase / cobalt-precorrin-6B C5,C15-methyltransferase: cbiE.
  Isochorismate => 2-Succinyl-5-enolpyruvyl-6-hydroxy-3-cyclohexene-1-carboxylate. Isochorismate + 2-Oxoglutarate <=> 2-Succinyl-5-enolpyruvyl-6-hydroxy-3-cyclohexene-1-carboxylate + CO2 (R08165, EC 2.2.1.9). Catalysed by 2-succinyl-5-enolpyruvyl-6-hydroxy-3-cyclohexene-1-carboxylate synthase: menD (KM427_04035).
  Precorrin 5 => Precorrin 6X. Precorrin 6X + Acetate + S-Adenosyl-L-homocysteine <=> Precorrin 5 + S-Adenosyl-L-methionine + H2O (R05219, EC 2.1.1.152). Catalysed by precorrin-6A synthase: cobF (KM427_14160).
  Precorrin 6Y => Precorrin 8X. 2 S-Adenosyl-L-methionine + Precorrin 6Y <=> 2 S-Adenosyl-L-homocysteine + Precorrin 8X + CO2 (R05149, EC 2.1.1.132). Catalysed by precorrin-6B C5,15-methyltransferase / cobalt-precorrin-6B C5,C15-methyltransferase: cbiE.
  Hydrogenobyrinate a,c diamide => Cob(II)yrinate a,c diamide. Hydrogenobyrinate a,c diamide + Cobalt ion + ATP + H2O <=> Cob(II)yrinate a,c diamide + Orthophosphate + ADP + H+ (R05227, EC 6.6.1.2). Catalysed by cobaltochelatase CobN: cobN (KM427_14165).
  2,5-Diamino-6-(5-phospho-D-ribosylamino)pyrimidin-4(3H)-one => 5-Amino-6-(5'-phosphoribosylamino)uracil. 2,5-Diamino-6-(5-phospho-D-ribosylamino)pyrimidin-4(3H)-one + H2O <=> 5-Amino-6-(5'-phosphoribosylamino)uracil + Ammonia (R03459, EC 3.5.4.26). Catalysed by diaminohydroxyphosphoribosylaminopyrimidine deaminase / 5-amino-6-(5-phosphoribosylamino)uracil reductase: ribD (KM427_14895).
  5-Amino-6-(5'-phosphoribosylamino)uracil => 5-Amino-6-(5'-phospho-D-ribitylamino)uracil. 5-Amino-6-(5'-phospho-D-ribitylamino)uracil + NADP+ <=> 5-Amino-6-(5'-phosphoribosylamino)uracil + NADPH + H+ (R03458, EC 1.1.1.193). Catalysed by diaminohydroxyphosphoribosylaminopyrimidine deaminase / 5-amino-6-(5-phosphoribosylamino)uracil reductase: ribD.
  5-Amino-6-(1-D-ribitylamino)uracil + L-3,4-Dihydroxybutan-2-one 4-phosphate => 6,7-Dimethyl-8-(D-ribityl)lumazine. 5-Amino-6-(1-D-ribitylamino)uracil + L-3,4-Dihydroxybutan-2-one 4-phosphate <=> 6,7-Dimethyl-8-(D-ribityl)lumazine + 2 H2O + Orthophosphate (R04457, EC 2.5.1.78). Catalysed by 6,7-dimethyl-8-ribityllumazine synthase: ribH (KM427_14875).
  Thiamin monophosphate => Thiamin diphosphate. ATP + Thiamin monophosphate <=> ADP + Thiamin diphosphate (R00617, EC 2.7.4.16). Catalysed by thiamine-monophosphate kinase: KM427_09855.
  Demethylmenaquinol => Menaquinol. Demethylmenaquinol + S-Adenosyl-L-methionine <=> Menaquinol + S-Adenosyl-L-homocysteine (R09736, EC 2.1.1.163). Catalysed by demethylmenaquinone methyltransferase / 2-methoxy-6-polyprenyl-1,4-benzoquinol methylase: KM427_04085.
  2-Methoxy-6-all-trans-polyprenyl-1,4-benzoquinol => 5-Methoxy-2-methyl-3-(all-trans-polyprenyl)benzene-1,4-diol. S-Adenosyl-L-methionine + 2-Methoxy-6-all-trans-polyprenyl-1,4-benzoquinol <=> S-Adenosyl-L-homocysteine + 5-Methoxy-2-methyl-3-(all-trans-polyprenyl)benzene-1,4-diol (R09737, EC 2.1.1.201). Catalysed by demethylmenaquinone methyltransferase / 2-methoxy-6-polyprenyl-1,4-benzoquinol methylase: KM427_04085.
  Coproporphyrinogen III => Coproporphyrin III. Coproporphyrinogen III + 3 Oxygen <=> Coproporphyrin III + 3 Hydrogen peroxide (R04178, EC 1.3.3.15). Catalysed by protoporphyrinogen/coproporphyrinogen III oxidase: hemG.
  Nicotinate D-ribonucleotide => Deamino-NAD+. ATP + Nicotinate D-ribonucleotide <=> Diphosphate + Deamino-NAD+ (R03005, EC 2.7.7.18). Catalysed by nicotinate-nucleotide adenylyltransferase: nadD (KM427_17825).
  D-Fructose 6-phosphate => D-Mannose 6-phosphate. D-Mannose 6-phosphate <=> D-Fructose 6-phosphate (R00772, EC 5.3.1.8). Catalysed by mannose-6-phosphate isomerase: manA (KM427_22710).
  7,8-Dihydroneopterin => 6-(Hydroxymethyl)-7,8-dihydropterin. 7,8-Dihydroneopterin <=> Glycolaldehyde + 6-(Hydroxymethyl)-7,8-dihydropterin (R03504, EC 4.1.2.25). Catalysed by 7,8-dihydroneopterin aldolase/epimerase/oxygenase: folB (KM427_03660).
  6-(Hydroxymethyl)-7,8-dihydropterin => Dihydropteroate. 6-(Hydroxymethyl)-7,8-dihydropterin + 4-Aminobenzoate <=> Dihydropteroate + H2O (R03066, EC 2.5.1.15). Catalysed by dihydropteroate synthase: folP (KM427_03655), folP (KM427_16010).
  6-Hydroxymethyl-7,8-dihydropterin diphosphate => Dihydropteroate. 6-Hydroxymethyl-7,8-dihydropterin diphosphate + 4-Aminobenzoate <=> Diphosphate + Dihydropteroate (R03067, EC 2.5.1.15). Catalysed by dihydropteroate synthase: folP.
  Pyridoxine phosphate => Pyridoxal phosphate. Pyridoxine phosphate + Oxygen <=> Hydrogen peroxide + Pyridoxal phosphate (R00278, EC 1.4.3.5). Catalysed by pyridoxamine 5'-phosphate oxidase: pdxH (KM427_04965).
  3-Methyl-2-oxobutanoic acid => 2-Dehydropantoate. 5,10-Methylenetetrahydrofolate + 3-Methyl-2-oxobutanoic acid + H2O <=> Tetrahydrofolate + 2-Dehydropantoate (R01226, EC 2.1.2.11). Catalysed by 3-methyl-2-oxobutanoate hydroxymethyltransferase: panB (KM427_16565).
  Thiamin monophosphate => Thiamine. Thiamin monophosphate + H2O <=> Thiamine + Orthophosphate (R02135, EC 3.1.3.1). Catalysed by alkaline phosphatase: phoA (KM427_17370).
  L-Glutamine => Carbamoyl phosphate. 2 ATP + L-Glutamine + HCO3- + H2O <=> 2 ADP + Orthophosphate + L-Glutamate + Carbamoyl phosphate (R00575, EC 6.3.5.5). Catalysed by carbamoyl-phosphate synthase large subunit: carB (KM427_15010); carbamoyl-phosphate synthase small subunit: carA (KM427_15015).
  Orotate + 5-Phospho-alpha-D-ribose 1-diphosphate => Orotidine 5'-phosphate. Orotidine 5'-phosphate + Diphosphate <=> Orotate + 5-Phospho-alpha-D-ribose 1-diphosphate (R01870, EC 2.4.2.10). Catalysed by orotate phosphoribosyltransferase: pyrE (KM427_23535).
  Orotidine 5'-phosphate => UMP. Orotidine 5'-phosphate <=> UMP + CO2 (R00965, EC 4.1.1.23). Catalysed by orotidine-5'-phosphate decarboxylase: pyrF (KM427_14995).
  (2S)-2-Phospholactate => (2S)-Lactyl-2-diphospho-5'-guanosine. (2S)-2-Phospholactate + GTP <=> (2S)-Lactyl-2-diphospho-5'-guanosine + Diphosphate (R09397, EC 2.7.7.68). Catalysed by 2-phospho-L-lactate/phosphoenolpyruvate guanylyltransferase: cofC (KM427_09820), cofC (KM427_25025).
  Iminoaspartate => Quinolinate. Quinolinate + 2 H2O + Orthophosphate <=> Iminoaspartate + Glycerone phosphate (R04292, EC 2.5.1.72). Catalysed by quinolinate synthase: nadA (KM427_10540).
  L-Aspartate => beta-Alanine. L-Aspartate <=> beta-Alanine + CO2 (R00489, EC 4.1.1.11). Catalysed by aspartate 1-decarboxylase: KM427_03750.
  GTP => (8S)-3',8-Cyclo-7,8-dihydroguanosine 5'-triphosphate. GTP + S-Adenosyl-L-methionine + Reduced acceptor <=> (8S)-3',8-Cyclo-7,8-dihydroguanosine 5'-triphosphate + 5'-Deoxyadenosine + L-Methionine + Acceptor (R09394, EC 4.1.99.22). Catalysed by GTP 3',8-cyclase: moaA (KM427_13735).
  (8S)-3',8-Cyclo-7,8-dihydroguanosine 5'-triphosphate => Precursor Z. (8S)-3',8-Cyclo-7,8-dihydroguanosine 5'-triphosphate + H2O <=> Precursor Z + Diphosphate (R11372, EC 4.6.1.17). Catalysed by cyclic pyranopterin monophosphate synthase: moaC (KM427_05440).
  3-Aminopropanal => beta-Alanine. 3-Aminopropanal + NAD+ + H2O <=> beta-Alanine + NADH + H+ (R00904, EC 1.2.1.3). Catalysed by aldehyde dehydrogenase (NAD+): KM427_07545.
  Tetrahydrofolate => 5,10-Methylenetetrahydrofolate. 5,10-Methylenetetrahydrofolate + Glycine + H2O <=> Tetrahydrofolate + L-Serine (R00945, EC 2.1.2.1). Catalysed by glycine hydroxymethyltransferase: KM427_05260.
  D-Ribose 5-phosphate + D-Glyceraldehyde 3-phosphate + L-Glutamine => Pyridoxal phosphate. D-Ribose 5-phosphate + D-Glyceraldehyde 3-phosphate + L-Glutamine <=> Pyridoxal phosphate + L-Glutamate + 3 H2O + Orthophosphate (R10089, EC 4.3.3.6). Catalysed by pyridoxal 5'-phosphate synthase pdxS subunit: pdxS (KM427_00730), pdxS (KM427_15230); pyridoxal 5'-phosphate synthase pdxT subunit: pdxT (KM427_15225).
  7,8-Dihydroneopterin 3'-triphosphate => 7,8-Dihydroneopterin. 7,8-Dihydroneopterin 3'-triphosphate + 3 H2O <=> 7,8-Dihydroneopterin + 3 Orthophosphate (R04620, EC 3.1.3.1). Catalysed by alkaline phosphatase: phoA.
  GTP => 7,8-Dihydroneopterin 3'-triphosphate. GTP + H2O <=> 7,8-Dihydroneopterin 3'-triphosphate + Formate (R00424, EC 3.5.4.16). Catalysed by GTP cyclohydrolase IA: folE (KM427_03650), folE (KM427_10580).
  Thiamine => 5-(2-Hydroxyethyl)-4-methylthiazole + 4-Amino-5-hydroxymethyl-2-methylpyrimidine. Thiamine + H2O <=> 4-Amino-5-hydroxymethyl-2-methylpyrimidine + 5-(2-Hydroxyethyl)-4-methylthiazole + H+ (R02133, EC 3.5.99.2). Catalysed by thiaminase (transcriptional activator TenA): tenA (KM427_09435).
  Enzyme N6-(dihydrolipoyl)lysine <=> Enzyme N6-(lipoyl)lysine. Enzyme N6-(dihydrolipoyl)lysine + NAD+ <=> Enzyme N6-(lipoyl)lysine + NADH + H+ (R07618, EC 1.8.1.4). Catalysed by dihydrolipoyl dehydrogenase: lpdA (KM427_15700), lpdA (KM427_15950), lpdA (KM427_19520).
  Pyridoxal <=> Pyridoxal phosphate. ATP + Pyridoxal <=> ADP + Pyridoxal phosphate (R00174, EC 2.7.1.35). Catalysed by pyridoxine kinase: pdxY (KM427_22295).
  L-Methionine => S-Adenosyl-L-methionine. Orthophosphate + Diphosphate + S-Adenosyl-L-methionine <=> ATP + L-Methionine + H2O (R00177, EC 2.5.1.6). Catalysed by S-adenosylmethionine synthetase: metK (KM427_14965).
  Cob(I)alamin => Cobamide coenzyme. ATP + Cob(I)alamin <=> Triphosphate + Cobamide coenzyme (R01492, EC 2.5.1.17). Catalysed by cob(I)alamin adenosyltransferase: cobO.
  Pyridoxine <=> Pyridoxine phosphate. ATP + Pyridoxine <=> ADP + Pyridoxine phosphate (R01909, EC 2.7.1.35). Catalysed by pyridoxine kinase: pdxY.

Other genes on the map
  folK (KM427_03665): 2-amino-4-hydroxy-6-hydroxymethyldihydropteridine diphosphokinase [K00950; EC 2.7.6.3]

Name of this pathway: Biosynthesis of cofactors - Nocardioides sp. LMS-CY
KEGG pathway nocl01240
Class: Pathway map

Modules complete in this genome
  Adenine ribonucleotide biosynthesis, IMP => ADP,ATP (M00049)
  Coenzyme A biosynthesis, pantothenate => CoA (M00120)
  Cobalamin biosynthesis, cobyrinate a,c-diamide => cobalamin (M00122)
  Lipoic acid biosynthesis, plants and bacteria, octanoyl-ACP => dihydrolipoyl-E2/H (M00881)
  Pyridoxal phosphate biosynthesis, R5P + glyceraldehyde-3P + glutamine => pyridoxal-P (M00916)
